S34_minglc_871_04-11-2021 (andreas-wagner-uzh/community-assembly-2022): Riboflavin metabolism
Organism: an organism or community that the file does not name
5 reactions.
The model file names no subsystems; reactions are grouped by the subsystem or pathway that their identifiers have in BiGG, VMH, KEGG or MetaCyc, so a group may be only a fragment of its pathway.

1. 3,4-Dihydroxy-2-butanone 4-phosphate synthase (R07281)
   ru5p-D → for + db4p  (cytosol)

2. 6,7-Dimethyl-8-(1-D-ribityl)lumazine:6,7-dimethyl-8-(1-D-ribityl) (R04457)
   4r5au + db4p → 2 H2O + Phosphate + dmlz  (cytosol)

3. GTP 7,8-8,9-dihydrolase (pyrophosphate-forming) (R00425)
   3 H2O + GTP → PPi + for + 25drapp  (cytosol)

4. 2,5-Diamino-6-hydroxy-4-(5-phosphoribosylamino)-pyrimidine (R03459)
   H2O + 25drapp → NH3 + 5apru  (cytosol)

5. Hydroquinone:oxygen oxidoreductase (R02363)
   O2 + 2 Quinol → 2 H2O + 2 Chinone  (cytosol)